# De Novo Triacylglycerol Biosynthesis TG(22:0/20:1(11Z)/20:5(5Z,8Z,11Z,14Z,17Z)) (SMP0019739, PW020614)

Organism: Homo sapiens
Category: Metabolic

## Reactions
1. NADH + Dihydroxyacetone phosphate + Hydrogen Ion => NAD + Glycerol 3-phosphate; catalysed by Glycerol-3-phosphate dehydrogenase [NAD(+)], cytoplasmic (GPD1)
2. Docosanoyl-CoA + Glycerol 3-phosphate => Coenzyme A + LPA(22:0/0:0); catalysed by Glycerol-3-phosphate acyltransferase 1, mitochondrial (GPAM)
3. Gondoyl-CoA + LPA(22:0/0:0) => Coenzyme A + PA(22:0/20:1(11Z)); catalysed by 1-acyl-sn-glycerol-3-phosphate acyltransferase alpha (AGPAT1)
4. Water + PA(22:0/20:1(11Z)) => DG(22:0/20:1(11Z)/0:0) + Phosphate; catalysed by Phosphatidate phosphatase LPIN1 (LPIN1)
5. DG(22:0/20:1(11Z)/0:0) + Eicosapentaenoyl-CoA => Coenzyme A + TG(22:0/20:1(11Z)/20:5(5Z,8Z,11Z,14Z,17Z)); catalysed by Diacylglycerol O-acyltransferase 1 (DGAT1)

## Linked pathways
Glycolysis via Dihydroxyacetone phosphate

## Proteins
Glycerol-3-phosphate acyltransferase 1, mitochondrial (GPAM, Q9HCL2); Glycerol-3-phosphate dehydrogenase [NAD(+)], cytoplasmic (GPD1, P21695); 1-acyl-sn-glycerol-3-phosphate acyltransferase alpha (AGPAT1, Q99943); Diacylglycerol O-acyltransferase 1 (DGAT1, O75907); Phosphatidate phosphatase LPIN1 (LPIN1, Q14693)

## Metabolites
Coenzyme A; DG(22:0/20:1(11Z)/0:0); Dihydroxyacetone phosphate; Docosanoyl-CoA; Eicosapentaenoyl-CoA; Glycerol 3-phosphate; Gondoyl-CoA; Hydrogen Ion; LPA(22:0/0:0); NAD; NADH; PA(22:0/20:1(11Z)); Phosphate; TG(22:0/20:1(11Z)/20:5(5Z,8Z,11Z,14Z,17Z)); Water

## Summary
A triglyceride (TG, triacylglycerol, TAG, or triacylglyceride) is an ester derived from glycerol and three fatty acids. Triglycerides are the main constituents of body fat in humans and other animals, as well as vegetable fat. They are also present in the blood to enable the bidirectional transference of adipose fat and blood glucose from the liver, and are a major component of human skin oils. (Wikipedia) De novo biosynthesis of triglycerides is also known as the phosphatidic acid pathway, and it is mainly associated with the liver and adipose tissue. All membrane-localized enzymes are coloured dark green in the image. First, dihydroxyacetone phosphate (or glycerone phosphate) from glycolysis is used by the cytosolic enzyme glycerol-3-phosphate dehydrogenase [NAD(+)] to synthesize sn-glycerol 3-phosphate. Second, the mitochondrial outer membrane enzyme glycerol-3-phosphate acyltransferase esterifies an acyl-group to the sn-1 position of sn-glycerol 3-phosphate to form 1-acyl-sn-glycerol 3-phosphate (lysophosphatidic acid or LPA). The next three steps are localized to the endoplasmic reticulum membrane. The enzyme 1-acyl-sn-glycerol-3-phosphate acyltransferase converts LPA into phosphatidic acid (1,2-diacyl-sn-glycerol 3-phosphate) by esterifying an acyl-group to the sn-2 position of the glycerol backbone. Next, magnesium-dependent phosphatidate phosphatase catalyzes the conversion of phosphatidic acid into diacylglycerol. Last, the enzyme diacylglycerol O-acyltransferase synthesizes triacylglycerol from diacylglycerol and a fatty acyl-CoA.

## References
PMID 18238778, PMID 21873652, PMID 16214399, PMID 8944226, PMID 24549054, PMID 7772607, PMID 14702039, PMID 17974005